# Exopolysaccharide biosynthesis - Bacillus thuringiensis HD1011
KEGG pathway btw00543
Organism: Bacillus thuringiensis HD1011 (Prokaryotes > Bacteria > Bacilli > Bacillus)
Projected from a reference pathway through KEGG orthologs, so not all of it need apply to this organism.
Class: Metabolism > Glycan biosynthesis and metabolism

Genes:
- BF38_928: glycosyl transferase 4 family protein [K02851; EC 2.7.8.33, 2.7.8.35]
- BF38_2137: MBOAT, membrane-bound O-acyltransferase family protein [K19294]
- BF38_2138: MBOAT, membrane-bound O-acyltransferase family protein [K19294]
- cysE (BF38_1327): serine O-acetyltransferase [K00640; EC 2.3.1.30]
